AGORA2 Sarcina nov ERR1203929: Methionine and cysteine metabolism
Organism: Sarcina nov ERR1203929
14 reactions and 16 genes.

- L-Methionine Sulfoxide + Reduced thioredoxin <-> Water + L-methionine + Oxidized thioredoxin in the cytosol. L-methionine-S-oxide reductase, reversible (EC 1.8.4.13, 1.8.4.14), encoded by ERR1203929.contigs.RAST.CDS.1082. MetaNetX MNXR83306.
- ATP + Water + L-methionine -> S-Adenosyl-L-methionine + hydrogenphosphate + Diphosphate in the cytosol. Methionine Adenosyltransferase (EC 2.5.1.6), encoded by ERR1203929.contigs.RAST.CDS.869. Rhea 21083; KEGG R00177; MetaNetX MNXR101407.
- S-Adenosyl-L-methionine + DNA cytosine -> S-Adenosyl-L-homocysteine + DNA 5-methylcytosine + proton in the cytosol. S-Adenosyl-L-methionine DNA cytosine-5--methyltransferase, encoded by ERR1203929.contigs.RAST.CDS.1699. MetaNetX MNXR59724.
- S-Adenosyl-L-homocysteine + Water <-> Adenosine + L-homocysteine in the cytosol. Adenosylhomocysteinase (EC 3.3.1.1), encoded by ERR1203929.contigs.RAST.CDS.2422. MetaNetX MNXR578.
- L-homocysteine + L-serine -> L-cystathionine + Water in the cytosol. Cystathionine Beta-Synthase (EC 4.2.1.22), encoded by ERR1203929.contigs.RAST.CDS.1701. Rhea 10115; KEGG R01290; MetaNetX MNXR97019.
- L-cystathionine + Water -> 2-Oxobutanoate + L-cysteine + Ammonium in the cytosol. Cystathionine G-Lyase (EC 4.4.1.1), encoded by ERR1203929.contigs.RAST.CDS.1700. Rhea 14008; KEGG R01001; MetaNetX MNXR97012.
- L-cysteine + Water -> Hydrogen sulfide + Ammonium + Pyruvate in the cytosol. Cysteine Desulfhydrase (EC 4.4.1.1), encoded by ERR1203929.contigs.RAST.CDS.1700. MetaNetX MNXR82085.
- O-Acetyl-L-serine + Hydrogen sulfide -> Acetate + L-cysteine + proton in the cytosol. cysteine synthase (EC 2.5.1.47), encoded by ERR1203929.contigs.RAST.CDS.2142. MetaNetX MNXR30965.
- O-Acetyl-L-serine + Reduced thioredoxin + thiosulfate(2-) <-> Acetate + L-cysteine + proton + Sulfite + Oxidized thioredoxin in the cytosol. cysteine synthase (Thiosulfate) (EC 2.5.1.47), encoded by ERR1203929.contigs.RAST.CDS.2142. MetaNetX MNXR82091.
- 5-Methyltetrahydrofolate + L-homocysteine <-> proton + L-methionine + 5,6,7,8-Tetrahydrofolate in the cytosol. 5-MethyltetrahydrofolateL-homocysteine S-methyltransferase (EC 2.1.1.13), encoded by ERR1203929.contigs.RAST.CDS.2573. MetaNetX MNXR3495.
- S-Adenosyl-L-homocysteine + Water <-> Adenine + S-Ribosyl-L-homocysteine in the cytosol. S-adenosylhomocysteine nucleosidase reversible (EC 3.2.2.9), encoded by (ERR1203929.contigs.RAST.CDS.1471 or ERR1203929.contigs.RAST.CDS.306) and (ERR1203929.contigs.RAST.CDS.1471 or ERR1203929.contigs.RAST.CDS.306). MetaNetX MNXR579.
- S-Ribosyl-L-homocysteine -> 4,5-dihydroxy-2,3-pentanedione + L-homocysteine in the cytosol. S-ribosylhomocysteine cleavage enzyme (EC 4.4.1.21), encoded by ERR1203929.contigs.RAST.CDS.1702. MetaNetX MNXR4623.
- Acetyl-CoA + L-serine -> O-Acetyl-L-serine + Coenzyme A in the cytosol. Serine acetyltransferase (EC 2.3.1.30), encoded by ERR1203929.contigs.RAST.CDS.2141. MetaNetX MNXR4808.
- L-serine -> Ammonium + Pyruvate in the cytosol. L-Serine Ammonia-Lyase Ec:4.3.1.17, encoded by (ERR1203929.contigs.RAST.CDS.2676 or ERR1203929.contigs.RAST.CDS.1407) and (ERR1203929.contigs.RAST.CDS.1408 or ERR1203929.contigs.RAST.CDS.2675). MetaNetX MNXR84190.

Genes: ERR1203929.contigs.RAST.CDS.2422, ERR1203929.contigs.RAST.CDS.1471, ERR1203929.contigs.RAST.CDS.306, ERR1203929.contigs.RAST.CDS.1699, ERR1203929.contigs.RAST.CDS.1700, ERR1203929.contigs.RAST.CDS.2142, ERR1203929.contigs.RAST.CDS.1701, ERR1203929.contigs.RAST.CDS.869, ERR1203929.contigs.RAST.CDS.1082, ERR1203929.contigs.RAST.CDS.2573, ERR1203929.contigs.RAST.CDS.1702, ERR1203929.contigs.RAST.CDS.2141, ERR1203929.contigs.RAST.CDS.2676, ERR1203929.contigs.RAST.CDS.1407, ERR1203929.contigs.RAST.CDS.1408, ERR1203929.contigs.RAST.CDS.2675